Glycine, serine, alanine, and threonine metabolism in an organism or community that the file does not name
Subsystem of MegaModel for ASV00410;seqs=51580;samples=142 from 2 members (ModelSEED/MicrobiomeNotebooks), a genome-scale metabolic model of an organism or community that the file does not name. It holds 3 reactions and 3 genes.
The model file names no subsystems; reactions are grouped by the subsystem or pathway that their identifiers have in BiGG, VMH, KEGG or MetaCyc, so a group may be only a fragment of its pathway.

- L-aspartate + ATP -> 4-Phospho-L-aspartate + ADP in the cytosol. aspartate kinase, irreversible, encoded by 1127131.3.847.peg.
- 3-Phospho-D-glycerate + NAD+ <-> 3-phosphonatooxypyruvate(3-) + H+ + NADH in the cytosol. 3-Phospho-D-glycerateNAD+ 2-oxidoreductase (EC 1.1.1.95), encoded by 1127131.3.708.peg.
- L-homoserine + NAD+ <-> L-Aspartate 4-semialdehyde + H+ + NADH in the cytosol. homoserine dehydrogenase (NADH) (EC 1.1.1.3), encoded by 911104.3.273.peg.

Genes: 1127131.3.847.peg, 1127131.3.708.peg, 911104.3.273.peg